Pathway: Ribosome biogenesis in eukaryotes - Francisella tularensis subsp. holarctica FSC200
KEGG pathway fti03008
Organism: Francisella tularensis subsp. holarctica FSC200 (Prokaryotes > Bacteria > other Gammaproteobacteria > Francisella)
Projected from a reference pathway through KEGG orthologs, so not all of it need apply to this organism.
Class: Genetic Information Processing > Translation

Genes:
- rnc (FTS_0555): ribonuclease III [K03685; EC 3.1.26.3]
- orn (FTS_0179): oligoribonuclease [K13288; EC 3.1.-.-]
